Chloroalkane and chloroalkene degradation - Salmonella enterica subsp. enterica serovar Gallinarum/pullorum RKS5078
KEGG pathway sel00625
Organism: Salmonella enterica subsp. enterica serovar Gallinarum/pullorum RKS5078 (Prokaryotes > Bacteria > Enterobacteria > Salmonella)
Genes are placed on KEGG's reference pathway by orthology. The organism may not use every step.
Class: Metabolism > Xenobiotics biodegradation and metabolism

Reactions
- Chloroacetic acid => Glycolate. Chloroacetic acid + H2O <=> Glycolate + Hydrochloric acid (R05287, EC 3.8.1.3). Catalysed by haloacetate dehalogenase: SPUL_2641.
- trans-3-Chloro-2-propene-1-ol => trans-3-Chloroallyl aldehyde. trans-3-Chloro-2-propene-1-ol + NAD+ <=> trans-3-Chloroallyl aldehyde + NADH + H+ (R05233, EC 1.1.1.1). Catalysed by S-(hydroxymethyl)glutathione dehydrogenase / alcohol dehydrogenase: SPUL_1442; acetaldehyde dehydrogenase / alcohol dehydrogenase: adhE (SPUL_1563); alcohol dehydrogenase, propanol-preferring: adhP (SPUL_1375).
- cis-3-Chloro-2-propene-1-ol => cis-3-Chloroallyl aldehyde. cis-3-Chloro-2-propene-1-ol + NAD+ <=> cis-3-Chloroallyl aldehyde + NADH + H+ (R05234, EC 1.1.1.1). Catalysed by S-(hydroxymethyl)glutathione dehydrogenase / alcohol dehydrogenase: SPUL_1442; acetaldehyde dehydrogenase / alcohol dehydrogenase: adhE; alcohol dehydrogenase, propanol-preferring: adhP.
